One subsystem of AGORA2 Escherichia coli KTE167, a genome-scale metabolic model of Escherichia coli KTE167, version 2.01: 5 reactions and 3 genes.

1. GD1b synthase
   CMP-N-acetyl-beta-neuraminate(2-) + ganglioside GM1 <=> CMP + GD1b + H+  (cytosol)
   Genes: WP_000347211.1 or WKM_RS22355

2. GD2 synthase
   N-Acetyl-D-galactosaminyl-1,4-beta-N-acetylneuraminyl-2,3-alpha-D- galactosyl-1,4-beta-D-glucosylceramide + CMP-N-acetyl-beta-neuraminate(2-) <=> CMP + GD2 + H+  (cytosol)
   Genes: WKM_RS22355 or WP_000347211.1

3. GQ1 synthase
   CMP-N-acetyl-beta-neuraminate(2-) + GT1a <=> CMP + GQ1 + H+  (cytosol)
   Genes: WKM_RS22355 or WP_000347211.1

4. GT1b synthase
   CMP-N-acetyl-beta-neuraminate(2-) + N-acetylneuraminosyl-D-galactosyl-N-acetyl-D-galactosaminyl-(N-acetylneuraminosyl)-D-galactosyl-D-glucosylceramide dianion <=> CMP + GT1b + H+  (cytosol)
   Genes: WP_000347211.1 or WKM_RS22355

5. Sialidase, Cytosol (Neu2)
   GT1b + H2O => N-acetylneuraminate + GD1b  (cytosol)
   Genes: WP_000871498.1

Subsystem: O-glycan degradation